filtered-Reactions.tbl (DriesClose/Validation-PaRMMoSaHN): CDP-6-deoxy-D-gulose biosynthesis
Organism: an organism or community that the file does not name
7 reactions and 4 genes.

1. CTP:alpha-D-glucose-1-phosphate cytidylyltransferase (rxn00702_c0), EC 2.7.7.33
   CTP + Glucose-1-phosphate <-> PPi + CDP-glucose  (cytosol)
   Genes: NOEMGP_16890

2. CDPglucose 4,6-hydro-lyase (rxn01750_c0), EC 4.2.1.45
   CDP-glucose -> H2O + CDP-4-dehydro-6-deoxy-D-glucose  (cytosol)
   Genes: NOEMGP_16895

3. alpha-D-Glucose 1-phosphate 1,6-phosphomutase (rxn00704_c0), EC 5.4.2.2, 2.7.5.1
   Glucose-1-phosphate <-> D-glucose-6-phosphate  (cytosol)
   Genes: NOEMGP_11010

4. D-Ribose 1,5-phosphomutase (rxn00778_c0), EC 5.4.2.7, 2.7.5.6
   Ribose 1-phosphate <-> ribose-5-phosphate  (cytosol)
   Genes: NOEMGP_05600 or NOEMGP_11010

5. alpha-D-Hexose 1-phosphate 1,6-phosphomutase (rxn02379_c0), EC 5.4.2.2, 2.7.5.1
   alpha-D-Hexose 1-phosphate <-> alpha-D-Hexose 6-phosphate  (cytosol)
   Genes: NOEMGP_11010

6. alpha-D-glucose 1,6-phosphomutase (rxn12204_c0), EC 5.4.2.2, 2.7.5.1
   Glucose-1-phosphate <-> beta-D-Glucose 6-phosphate  (cytosol)
   Genes: NOEMGP_11010

7. D-Ribose 1,5-phosphomutase (rxn15115_c0), EC 5.4.2.7, 2.7.5.6
   Ribose 1-phosphate <-> alpha-D-Ribose 5-phosphate  (cytosol)
   Genes: NOEMGP_05600 or NOEMGP_11010